Metabolic pathways - Methylorubrum sp. GM97 (part 2 of 5)
KEGG pathway metq01100
Organism: Methylorubrum sp. GM97 (Prokaryotes > Bacteria > Alphaproteobacteria > Methylorubrum)
Genes are placed on KEGG's reference pathway by orthology. The organism may not use every step.
Only part of this genome's gene assignments is listed here.

Adenine ribonucleotide biosynthesis, IMP => ADP,ATP (module M00049, complete in this genome)
Step 2: N6-(1,2-Dicarboxyethyl)-AMP <=> AMP. N6-(1,2-Dicarboxyethyl)-AMP <=> Fumarate + AMP (R01083, EC 4.3.2.2). Catalysed by adenylosuccinate lyase: purB.
Step 3: AMP <=> ADP. ATP + AMP <=> 2 ADP (R00127, EC 2.7.4.3). Catalysed by adenylate kinase: adk (MSPGM_21620).
Step 4: ADP <=> ATP. ATP + NDP <=> ADP + Nucleoside triphosphate (R00331, EC 2.7.4.6). Catalysed by nucleoside-diphosphate kinase: ndk.

Entner-Doudoroff pathway, glucose-6P => glyceraldehyde-3P + pyruvate (module M00008, complete in this genome)
Step 1: beta-D-Glucose 6-phosphate <=> D-Glucono-1,5-lactone 6-phosphate. beta-D-Glucose 6-phosphate + NADP+ <=> D-Glucono-1,5-lactone 6-phosphate + NADPH + H+ (R02736, EC 1.1.1.363, 1.1.1.49). Catalysed by glucose-6-phosphate 1-dehydrogenase: zwf_1 (MSPGM_04360), zwf_2 (MSPGM_14450), zwf-2 (MSPGM_24690).
Step 2: D-Glucono-1,5-lactone 6-phosphate <=> 6-Phospho-D-gluconate. D-Glucono-1,5-lactone 6-phosphate + H2O <=> 6-Phospho-D-gluconate (R02035, EC 3.1.1.31). Catalysed by 6-phosphogluconolactonase: MSPGM_49520.
Step 3: 6-Phospho-D-gluconate <=> 2-Dehydro-3-deoxy-6-phospho-D-gluconate. 6-Phospho-D-gluconate <=> 2-Dehydro-3-deoxy-6-phospho-D-gluconate + H2O (R02036, EC 4.2.1.12). Catalysed by phosphogluconate dehydratase: edd (MSPGM_19870).
Step 4: 2-Dehydro-3-deoxy-6-phospho-D-gluconate <=> D-Glyceraldehyde 3-phosphate + Pyruvate (R05605, EC 4.1.2.14). Catalysed by 2-dehydro-3-deoxyphosphogluconate aldolase / (4S)-4-hydroxy-2-oxoglutarate aldolase: eda (MSPGM_19860).

Leucine biosynthesis, 2-oxoisovalerate => 2-oxoisocaproate (module M00432, complete in this genome)
Step 1: 3-Methyl-2-oxobutanoic acid + Acetyl-CoA <=> alpha-Isopropylmalate. alpha-Isopropylmalate + CoA <=> Acetyl-CoA + 3-Methyl-2-oxobutanoic acid + H2O (R01213, EC 2.3.3.13). Catalysed by 2-isopropylmalate synthase: leuA (MSPGM_26250).
Step 2: alpha-Isopropylmalate => (2R,3S)-3-Isopropylmalate. alpha-Isopropylmalate <=> 2-Isopropylmaleate + H2O (R03968, EC 4.2.1.33). Catalysed by 3-isopropylmalate/(R)-2-methylmalate dehydratase small subunit: leuD (MSPGM_02580). Then: (2R,3S)-3-Isopropylmalate <=> 2-Isopropylmaleate + H2O (R04001, EC 4.2.1.33). Catalysed by 3-isopropylmalate/(R)-2-methylmalate dehydratase small subunit: leuD.
Step 3: (2R,3S)-3-Isopropylmalate <=> 4-Methyl-2-oxopentanoate. (2R,3S)-3-Isopropylmalate + NAD+ <=> (2S)-2-Isopropyl-3-oxosuccinate + NADH + H+ (R04426, EC 1.1.1.85). Catalysed by 3-isopropylmalate dehydrogenase: leuB2 (MSPGM_24700). Then: 4-Methyl-2-oxopentanoate + CO2 <=> (2S)-2-Isopropyl-3-oxosuccinate (R01652). Non-enzymatic.

Lipoic acid biosynthesis, plants and bacteria, octanoyl-ACP => dihydrolipoyl-E2/H (module M00881, complete in this genome)
Step 1: Octanoyl-[acp] <=> [Lipoyl-carrier protein E2]-N6-octanoyl-L-lysine. Octanoyl-[acp] + Lipoyl-carrier protein E2 <=> [Lipoyl-carrier protein E2]-N6-octanoyl-L-lysine + Acyl-carrier protein (R12427, EC 2.3.1.181). Catalysed by lipoyl(octanoyl) transferase: lipB (MSPGM_42130).
Step 2: [Lipoyl-carrier protein E2]-N6-octanoyl-L-lysine <=> Enzyme N6-(dihydrolipoyl)lysine. [Lipoyl-carrier protein E2]-N6-octanoyl-L-lysine + [Fe-S] cluster scaffold protein carrying a [4Fe-4S]2+ cluster + 2 S-Adenosyl-L-methionine + 2 Reduced [2Fe-2S] ferredoxin + 8 H+ <=> Enzyme N6-(dihydrolipoyl)lysine + [Fe-S] cluster scaffold protein + 2 Hydrogen sulfide + 4 Fe2+ + 2 L-Methionine + 2 5'-Deoxyadenosine + 2 Oxidized [2Fe-2S] ferredoxin (R12423, EC 2.8.1.8). Catalysed by lipoyl synthase: lipA2 (MSPGM_27550).
Step 3: From the substrate of step 1: Octanoyl-[acp] <=> [Glycine cleavage system H]-N6-octanoyl-L-lysine. Octanoyl-[acp] + Glycine cleavage system H <=> [Glycine cleavage system H]-N6-octanoyl-L-lysine + Acyl-carrier protein (R12428, EC 2.3.1.181). Catalysed by lipoyl(octanoyl) transferase: lipB.
Step 4: [Glycine cleavage system H]-N6-octanoyl-L-lysine <=> Dihydrolipoylprotein. [Glycine cleavage system H]-N6-octanoyl-L-lysine + [Fe-S] cluster scaffold protein carrying a [4Fe-4S]2+ cluster + 2 S-Adenosyl-L-methionine + 2 Reduced [2Fe-2S] ferredoxin + 8 H+ <=> Dihydrolipoylprotein + [Fe-S] cluster scaffold protein + 2 Hydrogen sulfide + 4 Fe2+ + 2 L-Methionine + 2 5'-Deoxyadenosine + 2 Oxidized [2Fe-2S] ferredoxin (R12424, EC 2.8.1.8). Catalysed by lipoyl synthase: lipA2.

Tryptophan biosynthesis, chorismate => tryptophan (module M00023, complete in this genome)
Step 1: Chorismate <=> Anthranilate. Reaction R00985 or R00986.
Step 2: Anthranilate <=> N-(5-Phospho-D-ribosyl)anthranilate. Reaction R01073.
Step 3: N-(5-Phospho-D-ribosyl)anthranilate <=> 1-(2-Carboxyphenylamino)-1-deoxy-D-ribulose 5-phosphate (R03509, EC 5.3.1.24). Catalysed by phosphoribosylanthranilate isomerase: trpF (MSPGM_01500).
Step 4: 1-(2-Carboxyphenylamino)-1-deoxy-D-ribulose 5-phosphate <=> Indoleglycerol phosphate. 1-(2-Carboxyphenylamino)-1-deoxy-D-ribulose 5-phosphate <=> Indoleglycerol phosphate + CO2 + H2O (R03508, EC 4.1.1.48). Catalysed by indole-3-glycerol phosphate synthase: trpC (MSPGM_47950).
Step 5: Indoleglycerol phosphate <=> L-Tryptophan. L-Serine + Indoleglycerol phosphate <=> L-Tryptophan + D-Glyceraldehyde 3-phosphate + H2O (R02722, EC 4.2.1.20). Catalysed by tryptophan synthase alpha chain: trpA (MSPGM_45620).

Ornithine biosynthesis, glutamate => ornithine (module M00028, complete in this genome)
Step 1: L-Glutamate <=> N-Acetyl-L-glutamate. Reaction R00259.
Step 2: N-Acetyl-L-glutamate <=> N-Acetyl-L-glutamate 5-phosphate. ATP + N-Acetyl-L-glutamate <=> ADP + N-Acetyl-L-glutamate 5-phosphate (R02649, EC 2.7.2.8). Catalysed by acetylglutamate kinase: argB (MSPGM_23250).
Step 3: N-Acetyl-L-glutamate 5-phosphate <=> N-Acetyl-L-glutamate 5-semialdehyde. N-Acetyl-L-glutamate 5-semialdehyde + Orthophosphate + NADP+ <=> N-Acetyl-L-glutamate 5-phosphate + NADPH + H+ (R03443, EC 1.2.1.38). Catalysed by N-acetyl-gamma-glutamyl-phosphate reductase: argC (MSPGM_45920).
Step 4: N-Acetyl-L-glutamate 5-semialdehyde <=> N-Acetylornithine. N-Acetylornithine + 2-Oxoglutarate <=> N-Acetyl-L-glutamate 5-semialdehyde + L-Glutamate (R02283, EC 2.6.1.11). Catalysed by acetylornithine/N-succinyldiaminopimelate aminotransferase: argD.
Step 5: N-Acetylornithine <=> L-Ornithine. Reaction R00669 or R02282.

Proline biosynthesis, glutamate => proline (module M00015, complete in this genome)
Step 1: L-Glutamate <=> L-Glutamyl 5-phosphate. ATP + L-Glutamate <=> ADP + L-Glutamyl 5-phosphate (R00239, EC 2.7.2.11). Catalysed by glutamate 5-kinase: proB (MSPGM_28260).
Step 2: L-Glutamyl 5-phosphate <=> L-Glutamate 5-semialdehyde. L-Glutamate 5-semialdehyde + Orthophosphate + NADP+ <=> L-Glutamyl 5-phosphate + NADPH + H+ (R03313, EC 1.2.1.41). Catalysed by glutamate-5-semialdehyde dehydrogenase: proA (MSPGM_28270).
Step 3: L-Glutamate 5-semialdehyde <=> (S)-1-Pyrroline-5-carboxylate. L-Glutamate 5-semialdehyde <=> (S)-1-Pyrroline-5-carboxylate + H2O (R03314). Non-enzymatic.
Step 4: (S)-1-Pyrroline-5-carboxylate <=> L-Proline. L-Proline + NADP+ <=> (S)-1-Pyrroline-5-carboxylate + NADPH + H+ (R01251, EC 1.5.1.2). Catalysed by pyrroline-5-carboxylate reductase: proC (MSPGM_37560).

Coenzyme A biosynthesis, pantothenate => CoA (module M00120, complete in this genome)
Step 1: Pantothenate <=> D-4'-Phosphopantothenate. ATP + Pantothenate <=> ADP + D-4'-Phosphopantothenate (R03018, EC 2.7.1.33). Catalysed by type I pantothenate kinase: coaA (MSPGM_25000).
Step 2: D-4'-Phosphopantothenate <=> (R)-4'-Phosphopantothenoyl-L-cysteine. Reaction R04230 or R04231.
Step 3: (R)-4'-Phosphopantothenoyl-L-cysteine <=> Pantetheine 4'-phosphate. Reaction R03269.
Step 4: Pantetheine 4'-phosphate <=> Dephospho-CoA. ATP + Pantetheine 4'-phosphate <=> Diphosphate + Dephospho-CoA (R03035, EC 2.7.7.3). Catalysed by pantetheine-phosphate adenylyltransferase: coaD (MSPGM_46920).
Step 5: Dephospho-CoA <=> CoA. ATP + Dephospho-CoA <=> ADP + CoA (R00130, EC 2.7.1.24). Catalysed by dephospho-CoA kinase: coaE (MSPGM_14160).

UDP-Glc biosynthesis, Glc => UDP-Glc (module M00549, complete in this genome)
Step 1: alpha-D-Glucose <=> alpha-D-Glucose 6-phosphate. ATP + alpha-D-Glucose <=> ADP + alpha-D-Glucose 6-phosphate (R01786, EC 2.7.1.2). Catalysed by glucokinase: glk (MSPGM_45140).
Step 2: alpha-D-Glucose 6-phosphate <=> D-Glucose 1-phosphate. D-Glucose 1-phosphate <=> alpha-D-Glucose 6-phosphate (R00959, EC 5.4.2.2). Catalysed by phosphomannomutase / phosphoglucomutase: manB (MSPGM_41250).
Step 3: D-Glucose 1-phosphate <=> UDP-glucose. UTP + D-Glucose 1-phosphate <=> Diphosphate + UDP-glucose (R00289, EC 2.7.7.9). Catalysed by UTP--glucose-1-phosphate uridylyltransferase: galU (MSPGM_32370).

Arginine biosynthesis, ornithine => arginine (module M00844, complete in this genome)
Step 1: Carbamoyl phosphate + L-Ornithine <=> L-Citrulline. Carbamoyl phosphate + L-Ornithine <=> Orthophosphate + L-Citrulline (R01398, EC 2.1.3.3). Catalysed by ornithine carbamoyltransferase: argF (MSPGM_40750).
Step 2: L-Citrulline + L-Aspartate <=> N-(L-Arginino)succinate. ATP + L-Citrulline + L-Aspartate <=> AMP + Diphosphate + N-(L-Arginino)succinate (R01954, EC 6.3.4.5). Catalysed by argininosuccinate synthase: argG (MSPGM_22730).
Step 3: N-(L-Arginino)succinate <=> L-Arginine + Fumarate. N-(L-Arginino)succinate <=> Fumarate + L-Arginine (R01086, EC 4.3.2.1). Catalysed by argininosuccinate lyase: argH (MSPGM_32530).

GDP-Man biosynthesis, Fru-6P => GDP-Man (module M01000, complete in this genome)
Step 1: D-Fructose 6-phosphate <=> D-Mannose 6-phosphate. D-Mannose 6-phosphate <=> D-Fructose 6-phosphate (R00772, EC 5.3.1.8). Catalysed by mannose-1-phosphate guanylyltransferase / mannose-6-phosphate isomerase: manC_1 (MSPGM_36910), manC_2 (MSPGM_41350), manC_3 (MSPGM_49170).
Step 2: D-Mannose 6-phosphate <=> D-Mannose 1-phosphate (R01818, EC 5.4.2.8). Catalysed by phosphomannomutase: MSPGM_36760; phosphomannomutase / phosphoglucomutase: manB.
Step 3: D-Mannose 1-phosphate <=> GDP-mannose. GTP + D-Mannose 1-phosphate <=> Diphosphate + GDP-mannose (R00885, EC 2.7.7.13). Catalysed by mannose-1-phosphate guanylyltransferase / mannose-6-phosphate isomerase: manC_1, manC_2, manC_3.

Glutathione biosynthesis, glutamate => glutathione (module M00118, complete in this genome)
Step 1: L-Glutamate <=> gamma-L-Glutamyl-L-cysteine. ATP + L-Glutamate + L-Cysteine <=> ADP + Orthophosphate + gamma-L-Glutamyl-L-cysteine (R00894, EC 6.3.2.2). Catalysed by glutamate---cysteine ligase: gshA (MSPGM_07460).
Step 2: gamma-L-Glutamyl-L-cysteine <=> Glutathione. ATP + gamma-L-Glutamyl-L-cysteine + Glycine <=> ADP + Orthophosphate + Glutathione (R00497, EC 6.3.2.3). Catalysed by glutathione synthase: gshB (MSPGM_07870).

Phosphate acetyltransferase-acetate kinase pathway, acetyl-CoA => acetate (module M00579, complete in this genome)
Step 1: Acetyl-CoA <=> Acetyl phosphate. Acetyl-CoA + Orthophosphate <=> CoA + Acetyl phosphate (R00230, EC 2.3.1.8). Catalysed by phosphate acetyltransferase: MSPGM_00730.
Step 2: Acetyl phosphate <=> Acetate. ATP + Acetate <=> ADP + Acetyl phosphate (R00315, EC 2.7.2.1). Catalysed by acetate kinase: ackA_1 (MSPGM_00740), ackA_2 (MSPGM_04540), MSPGM_09940.

Phosphatidylethanolamine (PE) biosynthesis, PA => PS => PE (module M00093, complete in this genome)
Step 1: Phosphatidate <=> CDP-diacylglycerol. Reaction R01799.
Step 2: CDP-diacylglycerol <=> Phosphatidylserine. CDP-diacylglycerol + L-Serine <=> CMP + Phosphatidylserine (R01800, EC 2.7.8.8). Catalysed by CDP-diacylglycerol---serine O-phosphatidyltransferase: pssA (MSPGM_48610).
Step 3: Phosphatidylserine <=> Phosphatidylethanolamine. Phosphatidylserine <=> Phosphatidylethanolamine + CO2 (R02055, EC 4.1.1.65). Catalysed by phosphatidylserine decarboxylase: psd (MSPGM_48620).

CAM (Crassulacean acid metabolism), light (module M00169, complete in this genome)
Step 1: (S)-Malate <=> Pyruvate + CO2. (S)-Malate + NADP+ <=> Pyruvate + CO2 + NADPH + H+ (R00216, EC 1.1.1.40). Catalysed by malate dehydrogenase (oxaloacetate-decarboxylating)(NADP+): dme (MSPGM_06710).
Step 2: Pyruvate <=> Phosphoenolpyruvate. ATP + Pyruvate + Orthophosphate <=> AMP + Phosphoenolpyruvate + Diphosphate (R00206, EC 2.7.9.1). Catalysed by pyruvate, orthophosphate dikinase: ppdK (MSPGM_28510).

dTDP-L-Rha biosynthesis, Glc-1P => dTDP-L-Rha (module M00793, complete in this genome)
Step 1: D-Glucose 1-phosphate <=> dTDP-glucose. dTTP + D-Glucose 1-phosphate <=> Diphosphate + dTDP-glucose (R02328, EC 2.7.7.24). Catalysed by glucose-1-phosphate thymidylyltransferase: MSPGM_23790.
Step 2: dTDP-glucose <=> dTDP-4-oxo-6-deoxy-D-glucose. dTDP-glucose <=> dTDP-4-oxo-6-deoxy-D-glucose + H2O (R06513, EC 4.2.1.46). Catalysed by dTDP-glucose 4,6-dehydratase: rffB (MSPGM_23760).
Step 3: dTDP-4-oxo-6-deoxy-D-glucose <=> dTDP-4-dehydro-beta-L-rhamnose. Reaction R06514.
Step 4: dTDP-4-dehydro-beta-L-rhamnose <=> dTDP-L-rhamnose. Reaction R02777.

Proline degradation, proline => glutamate (module M00970, complete in this genome)
Step 1: L-Proline <=> (S)-1-Pyrroline-5-carboxylate. L-Proline + Quinone <=> (S)-1-Pyrroline-5-carboxylate + Hydroquinone (R01253, EC 1.5.5.2). Catalysed by RHH-type transcriptional regulator, proline utilization regulon repressor / proline dehydrogenase / delta 1-pyrroline-5-carboxylate dehydrogenase: putA (MSPGM_02810).
Step 2: (S)-1-Pyrroline-5-carboxylate <=> L-Glutamate 5-semialdehyde. L-Glutamate 5-semialdehyde <=> (S)-1-Pyrroline-5-carboxylate + H2O (R03314). Non-enzymatic.
Step 3: L-Glutamate 5-semialdehyde <=> L-Glutamate. L-Glutamate 5-semialdehyde + NADP+ + H2O <=> L-Glutamate + NADPH + H+ (R13148, EC 1.2.1.88). Catalysed by RHH-type transcriptional regulator, proline utilization regulon repressor / proline dehydrogenase / delta 1-pyrroline-5-carboxylate dehydrogenase: putA.

GDP-L-Fuc biosynthesis, GDP-Man => GDP-L-Fuc (module M01016, complete in this genome)
Step 1: GDP-mannose <=> GDP-4-dehydro-6-deoxy-D-mannose. GDP-mannose <=> GDP-4-dehydro-6-deoxy-D-mannose + H2O (R00888, EC 4.2.1.47). Catalysed by GDPmannose 4,6-dehydratase: gmd (MSPGM_36770).
Step 2: GDP-4-dehydro-6-deoxy-D-mannose <=> GDP-L-fucose. GDP-L-fucose + NADP+ <=> GDP-4-dehydro-6-deoxy-D-mannose + NADPH + H+ (R05692, EC 1.1.1.271). Catalysed by GDP-L-fucose synthase: fcl_1 (MSPGM_36780), fcl_2 (MSPGM_47450).

beta-Oxidation (module M00087, partly present)
Step 1: Palmitoyl-CoA <=> trans-Hexadec-2-enoyl-CoA. Palmitoyl-CoA + FAD <=> trans-Hexadec-2-enoyl-CoA + FADH2 (R01279, EC 1.3.8.7). Catalysed by acyl-CoA dehydrogenase: acd_3 (MSPGM_47220).
Step 2: trans-Hexadec-2-enoyl-CoA <=> (S)-3-Hydroxyhexadecanoyl-CoA. (S)-3-Hydroxyhexadecanoyl-CoA <=> trans-Hexadec-2-enoyl-CoA + H2O (R04738, EC 4.2.1.17). Catalysed by 3-hydroxyacyl-CoA dehydrogenase / enoyl-CoA hydratase / 3-hydroxybutyryl-CoA epimerase: fadB_1 (MSPGM_32020).
Step 3: (S)-3-Hydroxyhexadecanoyl-CoA <=> 3-Oxopalmitoyl-CoA. (S)-3-Hydroxyhexadecanoyl-CoA + NAD+ <=> 3-Oxopalmitoyl-CoA + NADH + H+ (R04737, EC 1.1.1.35). Catalysed by 3-hydroxyacyl-CoA dehydrogenase / enoyl-CoA hydratase / 3-hydroxybutyryl-CoA epimerase: fadB_1.
Step 4: 3-Oxopalmitoyl-CoA <=> Tetradecanoyl-CoA + Acetyl-CoA. Reaction R03991.
Step 5: Tetradecanoyl-CoA <=> trans-Tetradec-2-enoyl-CoA. Tetradecanoyl-CoA + FAD <=> trans-Tetradec-2-enoyl-CoA + FADH2 (R03990, EC 1.3.8.7). Catalysed by acyl-CoA dehydrogenase: acd_3.
Step 6: trans-Tetradec-2-enoyl-CoA <=> (S)-3-Hydroxytetradecanoyl-CoA. (S)-3-Hydroxytetradecanoyl-CoA <=> trans-Tetradec-2-enoyl-CoA + H2O (R04740, EC 4.2.1.17). Catalysed by 3-hydroxyacyl-CoA dehydrogenase / enoyl-CoA hydratase / 3-hydroxybutyryl-CoA epimerase: fadB_1.
Step 7: (S)-3-Hydroxytetradecanoyl-CoA <=> 3-Oxotetradecanoyl-CoA. (S)-3-Hydroxytetradecanoyl-CoA + NAD+ <=> 3-Oxotetradecanoyl-CoA + NADH (R04739, EC 1.1.1.35). Catalysed by 3-hydroxyacyl-CoA dehydrogenase / enoyl-CoA hydratase / 3-hydroxybutyryl-CoA epimerase: fadB_1.
Step 8: 3-Oxotetradecanoyl-CoA <=> Lauroyl-CoA + Acetyl-CoA. Reaction R03858.
Step 9: Lauroyl-CoA <=> 2-trans-Dodecenoyl-CoA. Lauroyl-CoA + FAD <=> 2-trans-Dodecenoyl-CoA + FADH2 (R03857, EC 1.3.8.7). Catalysed by acyl-CoA dehydrogenase: acd_3.
Step 10: 2-trans-Dodecenoyl-CoA <=> (S)-3-Hydroxydodecanoyl-CoA. (S)-3-Hydroxydodecanoyl-CoA <=> 2-trans-Dodecenoyl-CoA + H2O (R04170, EC 4.2.1.17). Catalysed by 3-hydroxyacyl-CoA dehydrogenase / enoyl-CoA hydratase / 3-hydroxybutyryl-CoA epimerase: fadB_1.
Step 11: (S)-3-Hydroxydodecanoyl-CoA <=> 3-Oxododecanoyl-CoA. (S)-3-Hydroxydodecanoyl-CoA + NAD+ <=> 3-Oxododecanoyl-CoA + NADH + H+ (R04741, EC 1.1.1.35). Catalysed by 3-hydroxyacyl-CoA dehydrogenase / enoyl-CoA hydratase / 3-hydroxybutyryl-CoA epimerase: fadB_1.
Step 12: 3-Oxododecanoyl-CoA <=> Decanoyl-CoA + Acetyl-CoA. Reaction R04742.
Step 13: Decanoyl-CoA <=> trans-Dec-2-enoyl-CoA. Decanoyl-CoA + FAD <=> trans-Dec-2-enoyl-CoA + FADH2 (R04754, EC 1.3.8.7). Catalysed by acyl-CoA dehydrogenase: acd_3.
Step 14: trans-Dec-2-enoyl-CoA <=> (S)-Hydroxydecanoyl-CoA. (S)-Hydroxydecanoyl-CoA <=> trans-Dec-2-enoyl-CoA + H2O (R04744, EC 4.2.1.17). Catalysed by 3-hydroxyacyl-CoA dehydrogenase / enoyl-CoA hydratase / 3-hydroxybutyryl-CoA epimerase: fadB_1.
Step 15: (S)-Hydroxydecanoyl-CoA <=> 3-Oxodecanoyl-CoA. Reaction R04743.
Step 16: 3-Oxodecanoyl-CoA <=> Octanoyl-CoA + Acetyl-CoA. Reaction R03778.
Step 17: Octanoyl-CoA <=> trans-Oct-2-enoyl-CoA. Octanoyl-CoA + FAD <=> trans-Oct-2-enoyl-CoA + FADH2 (R03777, EC 1.3.8.7). Catalysed by acyl-CoA dehydrogenase: acd_3.
Step 18: trans-Oct-2-enoyl-CoA <=> (S)-3-Hydroxyoctanoyl-CoA. (S)-3-Hydroxyoctanoyl-CoA <=> trans-Oct-2-enoyl-CoA + H2O (R04746, EC 4.2.1.17). Catalysed by 3-hydroxyacyl-CoA dehydrogenase / enoyl-CoA hydratase / 3-hydroxybutyryl-CoA epimerase: fadB_1.
Step 19: (S)-3-Hydroxyoctanoyl-CoA <=> 3-Oxooctanoyl-CoA. (S)-3-Hydroxyoctanoyl-CoA + NAD+ <=> 3-Oxooctanoyl-CoA + NADH + H+ (R04745, EC 1.1.1.35). Catalysed by 3-hydroxyacyl-CoA dehydrogenase / enoyl-CoA hydratase / 3-hydroxybutyryl-CoA epimerase: fadB_1.
Step 20: 3-Oxooctanoyl-CoA <=> Hexanoyl-CoA + Acetyl-CoA. Reaction R04747.
Step 21: Hexanoyl-CoA <=> trans-Hex-2-enoyl-CoA. Hexanoyl-CoA + FAD <=> trans-Hex-2-enoyl-CoA + FADH2 (R04751, EC 1.3.8.7). Catalysed by acyl-CoA dehydrogenase: acd_3.
Step 22: trans-Hex-2-enoyl-CoA <=> (S)-Hydroxyhexanoyl-CoA. (S)-Hydroxyhexanoyl-CoA <=> trans-Hex-2-enoyl-CoA + H2O (R04749, EC 4.2.1.17). Catalysed by 3-hydroxyacyl-CoA dehydrogenase / enoyl-CoA hydratase / 3-hydroxybutyryl-CoA epimerase: fadB_1.
Step 23: (S)-Hydroxyhexanoyl-CoA <=> 3-Oxohexanoyl-CoA. (S)-Hydroxyhexanoyl-CoA + NAD+ <=> 3-Oxohexanoyl-CoA + NADH + H+ (R04748, EC 1.1.1.35). Catalysed by 3-hydroxyacyl-CoA dehydrogenase / enoyl-CoA hydratase / 3-hydroxybutyryl-CoA epimerase: fadB_1.
Step 24: 3-Oxohexanoyl-CoA <=> Butanoyl-CoA + Acetyl-CoA. Acetyl-CoA + Butanoyl-CoA <=> CoA + 3-Oxohexanoyl-CoA (R01177, EC 2.3.1.9). Catalysed by acetyl-CoA C-acetyltransferase: MSPGM_32050.
Step 25: Butanoyl-CoA <=> Crotonoyl-CoA. Butanoyl-CoA + FAD <=> FADH2 + Crotonoyl-CoA (R01175, EC 1.3.8.7). Catalysed by acyl-CoA dehydrogenase: acd_3.
Step 26: Crotonoyl-CoA <=> (S)-3-Hydroxybutanoyl-CoA. (S)-3-Hydroxybutanoyl-CoA <=> Crotonoyl-CoA + H2O (R03026, EC 4.2.1.17). Catalysed by 3-hydroxyacyl-CoA dehydrogenase / enoyl-CoA hydratase / 3-hydroxybutyryl-CoA epimerase: fadB_1.
Step 27: (S)-3-Hydroxybutanoyl-CoA <=> Acetoacetyl-CoA. (S)-3-Hydroxybutanoyl-CoA + NAD+ <=> Acetoacetyl-CoA + NADH + H+ (R01975, EC 1.1.1.35). Catalysed by 3-hydroxyacyl-CoA dehydrogenase / enoyl-CoA hydratase / 3-hydroxybutyryl-CoA epimerase: fadB_1.
Step 28: Acetoacetyl-CoA <=> Acetyl-CoA. 2 Acetyl-CoA <=> CoA + Acetoacetyl-CoA (R00238, EC 2.3.1.9). Catalysed by acetyl-CoA C-acetyltransferase: MSPGM_32050.

Cobalamin biosynthesis, aerobic, uroporphyrinogen III => precorrin 2 => cobyrinate a,c-diamide (module M00925, partly present)
Step 1: Uroporphyrinogen III <=> Precorrin 2. 2 S-Adenosyl-L-methionine + Uroporphyrinogen III <=> 2 S-Adenosyl-L-homocysteine + Precorrin 2 (R03194, EC 2.1.1.107). Catalysed by uroporphyrin-III C-methyltransferase / precorrin-2 dehydrogenase / sirohydrochlorin ferrochelatase: cysG (MSPGM_31840).
Step 2: Precorrin 2 <=> Precorrin 3A. S-Adenosyl-L-methionine + Precorrin 2 <=> S-Adenosyl-L-homocysteine + Precorrin 3A + H+ (R03948, EC 2.1.1.130). Catalysed by precorrin-2/cobalt-factor-2 C20-methyltransferase: MSPGM_13610.
Step 3: Precorrin 3A <=> Precorrin 3B. Reaction R05217.
Step 4: Precorrin 3B <=> Precorrin 4. S-Adenosyl-L-methionine + Precorrin 3B <=> S-Adenosyl-L-homocysteine + Precorrin 4 (R05180, EC 2.1.1.131). Catalysed by precorrin-3B C17-methyltransferase / cobalt-factor III methyltransferase: cobJ (MSPGM_13600).
Step 5: Precorrin 4 <=> Precorrin 5. S-Adenosyl-L-methionine + Precorrin 4 <=> S-Adenosyl-L-homocysteine + Precorrin 5 (R05181, EC 2.1.1.133). Catalysed by precorrin-4/cobalt-precorrin-4 C11-methyltransferase: cobM (MSPGM_08860).
Step 6: Precorrin 5 <=> Precorrin 6X. Precorrin 6X + Acetate + S-Adenosyl-L-homocysteine <=> Precorrin 5 + S-Adenosyl-L-methionine + H2O (R05219, EC 2.1.1.152). Catalysed by precorrin-6A synthase: cobF (MSPGM_33540).
Step 7: Precorrin 6X <=> Precorrin 6Y. Precorrin 6Y + NADP+ <=> Precorrin 6X + NADPH + H+ (R05150, EC 1.3.1.54). Catalysed by precorrin-6A/cobalt-precorrin-6A reductase: cobK (MSPGM_48440).
Step 8: Precorrin 6Y <=> Precorrin 8X. 2 S-Adenosyl-L-methionine + Precorrin 6Y <=> 2 S-Adenosyl-L-homocysteine + Precorrin 8X + CO2 (R05149, EC 2.1.1.132). Catalysed by precorrin-6B C5,15-methyltransferase / cobalt-precorrin-6B C5,C15-methyltransferase: cobL (MSPGM_08810).
Step 9: Precorrin 8X <=> Hydrogenobyrinate (R05177, EC 5.4.99.61). Catalysed by precorrin-8X/cobalt-precorrin-8 methylmutase: cobH (MSPGM_13620).
Step 10: Hydrogenobyrinate <=> Hydrogenobyrinate a,c diamide. Hydrogenobyrinate + 2 L-Glutamine + 2 ATP + 2 H2O <=> Hydrogenobyrinate a,c diamide + 2 Orthophosphate + 2 L-Glutamate + 2 ADP (R05224, EC 6.3.5.9). Catalysed by cobyrinic acid a,c-diamide synthase: cobB_1 (MSPGM_08870).
Step 11: Hydrogenobyrinate a,c diamide <=> Cob(II)yrinate a,c diamide. Hydrogenobyrinate a,c diamide + Cobalt ion + ATP + H2O <=> Cob(II)yrinate a,c diamide + Orthophosphate + ADP + H+ (R05227, EC 6.6.1.2). Catalysed by cobaltochelatase CobS: cobS (MSPGM_31910); cobaltochelatase CobT: cobT_2 (MSPGM_31900).

Cobalamin biosynthesis, anaerobic, uroporphyrinogen III => sirohydrochlorin => cobyrinate a,c-diamide (module M00924, partly present)
Step 1: Uroporphyrinogen III <=> Precorrin 2. Reaction R03194 (cysG), as in step 1 of module M00925.
Step 2: Precorrin 2 <=> Sirohydrochlorin. Precorrin 2 + NAD+ <=> Sirohydrochlorin + NADH + H+ (R03947, EC 1.3.1.76). Catalysed by uroporphyrin-III C-methyltransferase / precorrin-2 dehydrogenase / sirohydrochlorin ferrochelatase: cysG.
Step 3: Sirohydrochlorin <=> Cobalt-sirohydrochlorin. Reaction R05807.
Step 4: Cobalt-sirohydrochlorin <=> Cobalt-factor III. Cobalt-sirohydrochlorin + S-Adenosyl-L-methionine <=> Cobalt-factor III + S-Adenosyl-L-homocysteine (R05808, EC 2.1.1.151). Catalysed by precorrin-2/cobalt-factor-2 C20-methyltransferase: MSPGM_13610.
Step 5: Cobalt-factor III <=> Cobalt-precorrin 4. S-Adenosyl-L-methionine + Cobalt-factor III + Reduced acceptor <=> S-Adenosyl-L-homocysteine + Cobalt-precorrin 4 + Acceptor (R11580, EC 2.1.1.272). Catalysed by precorrin-3B C17-methyltransferase / cobalt-factor III methyltransferase: cobJ.
Step 6: Cobalt-precorrin 4 <=> Cobalt-precorrin 5A. Cobalt-precorrin 4 + S-Adenosyl-L-methionine <=> Cobalt-precorrin 5A + S-Adenosyl-L-homocysteine (R05810, EC 2.1.1.271). Catalysed by precorrin-4/cobalt-precorrin-4 C11-methyltransferase: cobM.
Step 7: Cobalt-precorrin 5A <=> Cobalt-precorrin 5B. Reaction R07772.
Step 8: Cobalt-precorrin 5B <=> Cobalt-precorrin 6. Reaction R07773.
Step 9: Cobalt-precorrin 6 <=> Cobalt-dihydro-precorrin 6. Cobalt-precorrin 6 + NADH + H+ <=> Cobalt-dihydro-precorrin 6 + NAD+ (R05812, EC 1.3.1.106). Catalysed by precorrin-6A/cobalt-precorrin-6A reductase: cobK.
Step 10: Cobalt-dihydro-precorrin 6 <=> Cobalt-precorrin 7. Cobalt-dihydro-precorrin 6 + S-Adenosyl-L-methionine <=> Cobalt-precorrin 7 + S-Adenosyl-L-homocysteine + CO2 (R07774, EC 2.1.1.196). Catalysed by precorrin-6B C5,15-methyltransferase / cobalt-precorrin-6B C5,C15-methyltransferase: cobL.
Step 11: Cobalt-precorrin 7 <=> Cobalt-precorrin 8. Cobalt-precorrin 7 + S-Adenosyl-L-methionine <=> Cobalt-precorrin 8 + S-Adenosyl-L-homocysteine (R07775, EC 2.1.1.289). Catalysed by precorrin-6B C5,15-methyltransferase / cobalt-precorrin-6B C5,C15-methyltransferase: cobL.
Step 12: Cobalt-precorrin 8 <=> Cobyrinate (R05814, EC 5.4.99.60). Catalysed by precorrin-8X/cobalt-precorrin-8 methylmutase: cobH.
Step 13: Cobyrinate <=> Cob(II)yrinate a,c diamide. Cobyrinate + 2 L-Glutamine + 2 ATP + 2 H2O <=> Cob(II)yrinate a,c diamide + 2 L-Glutamate + 2 ADP + 2 Orthophosphate (R05815, EC 6.3.5.11). Catalysed by cobyrinic acid a,c-diamide synthase: cobB_1.

Tetrahydrofolate biosynthesis, GTP => THF (module M00126, partly present)
Step 1: GTP <=> Formamidopyrimidine nucleoside triphosphate. Reaction R00428 (MSPGM_22450), as in step 1 of module M00988.
Step 2: Formamidopyrimidine nucleoside triphosphate <=> 2,5-Diaminopyrimidine nucleoside triphosphate. Reaction R05046 (MSPGM_22450), as in step 2 of module M00988.
Step 3: 2,5-Diaminopyrimidine nucleoside triphosphate <=> 2,5-Diamino-6-(5'-triphosphoryl-3',4'-trihydroxy-2'-oxopentyl)-amino-4-oxopyrimidine. Reaction R05048 (MSPGM_22450), as in step 3 of module M00988.
Step 4: 2,5-Diamino-6-(5'-triphosphoryl-3',4'-trihydroxy-2'-oxopentyl)-amino-4-oxopyrimidine <=> 7,8-Dihydroneopterin 3'-triphosphate. Reaction R04639 (MSPGM_22450), as in step 4 of module M00988.
Step 5: 7,8-Dihydroneopterin 3'-triphosphate <=> Dihydroneopterin phosphate. Reaction R04638.
Step 6: Dihydroneopterin phosphate <=> 7,8-Dihydroneopterin. Reaction R04621.
Step 7: 7,8-Dihydroneopterin <=> 6-(Hydroxymethyl)-7,8-dihydropterin. Reaction R03504.
Step 8: 6-(Hydroxymethyl)-7,8-dihydropterin <=> 6-Hydroxymethyl-7,8-dihydropterin diphosphate. ATP + 6-(Hydroxymethyl)-7,8-dihydropterin <=> AMP + 6-Hydroxymethyl-7,8-dihydropterin diphosphate (R03503, EC 2.7.6.3). Catalysed by 2-amino-4-hydroxy-6-hydroxymethyldihydropteridine diphosphokinase: folK (MSPGM_18500).
Step 9: From the product of step 7: 6-(Hydroxymethyl)-7,8-dihydropterin <=> Dihydropteroate. Reaction R03066.
Step 10: From the product of step 8: 6-Hydroxymethyl-7,8-dihydropterin diphosphate <=> Dihydropteroate. Reaction R03067.
Step 11: Dihydropteroate <=> Dihydrofolate. ATP + Dihydropteroate + L-Glutamate <=> ADP + Orthophosphate + Dihydrofolate (R02237, EC 6.3.2.12, 6.3.2.17). Catalysed by dihydrofolate synthase / folylpolyglutamate synthase: folC (MSPGM_45600).
Step 12: Dihydrofolate <=> Tetrahydrofolate. Tetrahydrofolate + NAD+ <=> Dihydrofolate + NADH + H+ (R00936, EC 1.5.1.3). Catalysed by dihydrofolate reductase: folA (MSPGM_26100). Alternatively: Tetrahydrofolate + NADP+ <=> Dihydrofolate + NADPH + H+ (R00939, EC 1.5.1.3). Catalysed by dihydrofolate reductase: folA.

Deoxyribonucleotide biosynthesis, ADP/GDP/CDP/UDP => dATP/dGTP/dCTP/dUTP (module M00053, partly present)
Step 1: ADP <=> dADP. dADP + Thioredoxin disulfide + H2O <=> Thioredoxin + ADP (R02017, EC 1.17.4.1). Catalysed by ribonucleoside-diphosphate reductase alpha chain: nrdJ (MSPGM_09520).
Step 2: dADP <=> dATP. ATP + dADP <=> ADP + dATP (R01137, EC 2.7.4.6). Catalysed by nucleoside-diphosphate kinase: ndk.
Step 3: New starting compound: GDP <=> dGDP. dGDP + Thioredoxin disulfide + H2O <=> GDP + Thioredoxin (R02019, EC 1.17.4.1). Catalysed by ribonucleoside-diphosphate reductase alpha chain: nrdJ.
Step 4: dGDP <=> dGTP. ATP + dGDP <=> ADP + dGTP (R01857, EC 2.7.4.6). Catalysed by nucleoside-diphosphate kinase: ndk.
Step 5: New starting compound: CDP <=> dCDP. dCDP + Thioredoxin disulfide + H2O <=> Thioredoxin + CDP (R02024, EC 1.17.4.1). Catalysed by ribonucleoside-diphosphate reductase alpha chain: nrdJ.
Step 6: dCDP <=> dCTP. ATP + dCDP <=> ADP + dCTP (R02326, EC 2.7.4.6). Catalysed by nucleoside-diphosphate kinase: ndk.
Step 7: New starting compound: UDP <=> dUDP. dUDP + Thioredoxin disulfide + H2O <=> Thioredoxin + UDP (R02018, EC 1.17.4.1). Catalysed by ribonucleoside-diphosphate reductase alpha chain: nrdJ.
Step 8: dUDP <=> dUTP. ATP + dUDP <=> ADP + dUTP (R02331, EC 2.7.4.6). Catalysed by nucleoside-diphosphate kinase: ndk.

KDO2-lipid A biosynthesis, Raetz pathway, LpxL-LpxM type (module M00060, partly present)
Step 1: UDP-N-acetyl-alpha-D-glucosamine <=> UDP-3-O-(3-hydroxytetradecanoyl)-N-acetylglucosamine. (3R)-3-Hydroxytetradecanoyl-[acyl-carrier protein] + UDP-N-acetyl-alpha-D-glucosamine <=> Acyl-carrier protein + UDP-3-O-(3-hydroxytetradecanoyl)-N-acetylglucosamine (R04567, EC 2.3.1.129). Catalysed by UDP-N-acetylglucosamine acyltransferase: lpxA (MSPGM_47990).
Step 2: UDP-3-O-(3-hydroxytetradecanoyl)-N-acetylglucosamine <=> UDP-3-O-(3-hydroxytetradecanoyl)-D-glucosamine. UDP-3-O-(3-hydroxytetradecanoyl)-N-acetylglucosamine + H2O <=> UDP-3-O-(3-hydroxytetradecanoyl)-D-glucosamine + Acetate (R04587, EC 3.5.1.108). Catalysed by UDP-3-O-[3-hydroxymyristoyl] N-acetylglucosamine deacetylase: lpxC (MSPGM_29100).
Step 3: UDP-3-O-(3-hydroxytetradecanoyl)-D-glucosamine <=> UDP-2,3-bis(3-hydroxytetradecanoyl)glucosamine. UDP-3-O-(3-hydroxytetradecanoyl)-D-glucosamine + (3R)-3-Hydroxytetradecanoyl-[acyl-carrier protein] <=> UDP-2,3-bis(3-hydroxytetradecanoyl)glucosamine + Acyl-carrier protein (R04550, EC 2.3.1.191). Catalysed by UDP-3-O-[3-hydroxymyristoyl] glucosamine N-acyltransferase: lpxD (MSPGM_20590).
Step 4: UDP-2,3-bis(3-hydroxytetradecanoyl)glucosamine <=> Lipid X. Reaction R04549.
Step 5: UDP-2,3-bis(3-hydroxytetradecanoyl)glucosamine + Lipid X <=> Lipid A disaccharide. UDP-2,3-bis(3-hydroxytetradecanoyl)glucosamine + Lipid X <=> UDP + Lipid A disaccharide (R04606, EC 2.4.1.182). Catalysed by lipid-A-disaccharide synthase: lpxB (MSPGM_48010).
Step 6: Lipid A disaccharide <=> 2,3,2'3'-Tetrakis(3-hydroxytetradecanoyl)-D-glucosaminyl-1,6-beta-D-glucosamine 1,4'-bisphosphate. ATP + Lipid A disaccharide <=> ADP + 2,3,2'3'-Tetrakis(3-hydroxytetradecanoyl)-D-glucosaminyl-1,6-beta-D-glucosamine 1,4'-bisphosphate (R04657, EC 2.7.1.130). Catalysed by tetraacyldisaccharide 4'-kinase: lpxK (MSPGM_29280).
Step 7: 2,3,2'3'-Tetrakis(3-hydroxytetradecanoyl)-D-glucosaminyl-1,6-beta-D-glucosamine 1,4'-bisphosphate <=> 3-Deoxy-D-manno-octulosonyl-lipid IV(A). 2,3,2'3'-Tetrakis(3-hydroxytetradecanoyl)-D-glucosaminyl-1,6-beta-D-glucosamine 1,4'-bisphosphate + CMP-3-deoxy-D-manno-octulosonate <=> 3-Deoxy-D-manno-octulosonyl-lipid IV(A) + CMP (R04658, EC 2.4.99.12). Catalysed by 3-deoxy-D-manno-octulosonic-acid transferase: kdtA (MSPGM_29290).
Step 8: 3-Deoxy-D-manno-octulosonyl-lipid IV(A) <=> KDO2-lipid IVA. 3-Deoxy-D-manno-octulosonyl-lipid IV(A) + CMP-3-deoxy-D-manno-octulosonate <=> KDO2-lipid IVA + CMP (R05074, EC 2.4.99.13). Catalysed by 3-deoxy-D-manno-octulosonic-acid transferase: kdtA.
Step 9: KDO2-lipid IVA <=> Lauroyl-KDO2-lipid IV(A). Dodecanoyl-[acyl-carrier protein] + KDO2-lipid IVA <=> Lauroyl-KDO2-lipid IV(A) + Acyl-carrier protein (R05146, EC 2.3.1.241). Catalysed by Kdo2-lipid IVA lauroyltransferase/acyltransferase: msbB (MSPGM_34440).
Step 10: Lauroyl-KDO2-lipid IV(A) <=> KDO2-lipid A. Reaction R05075.

Cobalamin biosynthesis, cobyrinate a,c-diamide => cobalamin (module M00122, partly present)
Step 1: Cob(II)yrinate a,c diamide <=> Adenosyl cobyrinate a,c diamide. Reaction R12184.
Step 2: Adenosyl cobyrinate a,c diamide <=> Adenosyl cobyrinate hexaamide. Adenosyl cobyrinate a,c diamide + 4 L-Glutamine + 4 ATP + 4 H2O <=> Adenosyl cobyrinate hexaamide + 4 L-Glutamate + 4 Orthophosphate + 4 ADP (R05225, EC 6.3.5.10). Catalysed by adenosylcobyric acid synthase: cobQ (MSPGM_48450).
Step 3: Adenosyl cobyrinate hexaamide <=> Adenosyl cobinamide. ATP + Adenosyl cobyrinate hexaamide + (R)-1-Aminopropan-2-ol <=> ADP + Orthophosphate + Adenosyl cobinamide (R07302, EC 6.3.1.10). Catalysed by adenosylcobinamide-phosphate synthase: cobD (MSPGM_48460).
Step 4: Adenosyl cobinamide <=> Adenosyl cobinamide phosphate. Adenosyl cobinamide + ATP <=> Adenosyl cobinamide phosphate + ADP (R05221, EC 2.7.1.156). Catalysed by adenosylcobinamide kinase / adenosylcobinamide-phosphate guanylyltransferase: MSPGM_13720. Alternatively: Adenosyl cobinamide + GTP <=> Adenosyl cobinamide phosphate + GDP (R06558, EC 2.7.1.156). Catalysed by adenosylcobinamide kinase / adenosylcobinamide-phosphate guanylyltransferase: MSPGM_13720.
Alternative to steps 3-4: Adenosyl cobyrinate hexaamide <=> Adenosyl cobinamide phosphate. Adenosyl cobyrinate hexaamide + D-1-Aminopropan-2-ol O-phosphate + ATP <=> Adenosyl cobinamide phosphate + ADP + Orthophosphate (R06529, EC 6.3.1.10). Catalysed by adenosylcobinamide-phosphate synthase: cobD.
Step 5: Adenosyl cobinamide phosphate <=> Adenosine-GDP-cobinamide. Adenosyl cobinamide phosphate + GTP <=> Adenosine-GDP-cobinamide + Diphosphate (R05222, EC 2.7.7.62). Catalysed by adenosylcobinamide kinase / adenosylcobinamide-phosphate guanylyltransferase: MSPGM_13720.
